Citric Acid Cycle in an organism or community that the file does not name
Subsystem of P2_G8 (Mvgnu/glyclact), a genome-scale metabolic model of an organism or community that the file does not name. It holds 14 reactions and 13 genes.
The model file names no subsystems; reactions are grouped by the subsystem or pathway that their identifiers have in BiGG, VMH, KEGG or MetaCyc, so a group may be only a fragment of its pathway.

1. Oxoglutarate dehydrogenase (dihydrolipoamide S-succinyltransferase) (AKGDb), EC 2.3.1.61
   CoA + S Succinyldihydrolipoamide -> Dihydrolipoamide + Succinyl-CoA  (cytosol)
   Genes: MBJDDIIC_00035

2. Succinyl-CoA synthetase (ADP-forming) (SUCOAS), EC 6.2.1.5
   ATP + CoA + Succinate <-> ADP + Phosphate + Succinyl-CoA  (cytosol)
   Genes: MBJDDIIC_02575 or (MBJDDIIC_01024 and MBJDDIIC_02575)

3. Fumarase (FUM), EC 4.2.1.2
   Fumarate + H2O <-> L-Malate  (cytosol)
   Genes: MBJDDIIC_01807

4. Malate dehydrogenase (ubiquinone 8 as acceptor) (MDH2)
   L-Malate + Ubiquinone-8 -> Oxaloacetate + Ubiquinol-8  (cytosol)
   Genes: MBJDDIIC_02816

5. Citrate synthase (CS), EC 2.3.3.1, 2.3.3.16, 2.3.3.3
   Acetyl-CoA + H2O + Oxaloacetate -> Citrate + CoA + H+  (cytosol)
   Genes: MBJDDIIC_00925

6. Aconitate hydratase (ACONT), EC 4.2.1.3
   Citrate <-> Isocitrate  (cytosol)
   Genes: MBJDDIIC_01492 or MBJDDIIC_01494

7. Aconitase (half-reaction B, Isocitrate hydro-lyase) (ACONTb), EC 4.2.1.3
   Cis-Aconitate + H2O <-> Isocitrate  (cytosol)
   Genes: MBJDDIIC_01494

8. Isocitrate dehydrogenase (NADP) (ICDHyr), EC 1.1.1.42
   Isocitrate + NADP+ <-> 2-Oxoglutarate + CO2 + NADPH  (cytosol)
   Genes: MBJDDIIC_01970

9. 2-Oxogluterate dehydrogenase (AKGDH), EC 1.2.1.52, 1.2.4.2, 1.8.1.4, 2.3.1.61
   2-Oxoglutarate + CoA + NAD+ -> CO2 + NADH + Succinyl-CoA  (cytosol)
   Genes: MBJDDIIC_00035 or (MBJDDIIC_00034 and MBJDDIIC_00035) or (MBJDDIIC_00034 and MBJDDIIC_00035 and MBJDDIIC_01319)

10. MNXR84838 (KGD2)
   2-Oxoglutarate + CoA + 2 Oxidized ferredoxin -> CO2 + 2 Reduced ferredoxin + H+ + Succinyl-CoA  (cytosol)
   Genes: MBJDDIIC_00034

11. 2 oxoglutarate decarboxylase (OXGDC), EC 4.1.1.71
   2-Oxoglutarate + H+ -> CO2 + Succinic semialdehyde  (cytosol)
   Genes: MBJDDIIC_00034 or MBJDDIIC_00468

12. Aconitase (half-reaction A, Citrate hydro-lyase) (ACONTa), EC 4.2.1.3
   Citrate <-> Cis-Aconitate + H2O  (cytosol)
   Genes: MBJDDIIC_01494

13. Malate dehydrogenase (menaquinone 8 as acceptor) (MDH3)
   L-Malate + Menaquinone 8 -> Menaquinol 8 + Oxaloacetate  (cytosol)
   Genes: MBJDDIIC_02816

14. Succinate dehydrogenase (SUCD1), EC 1.3.5.1
   FADH2 + Fumarate -> FAD + Succinate  (cytosol)
   Genes: MBJDDIIC_00429